KBase model GCF_000300005.1: Vitamin B6 metabolism
Organism: Alloalcanivorax dieselolei B5
9 reactions and 7 genes.
The model file names no subsystems; reactions are grouped by the subsystem or pathway that their identifiers have in BiGG, VMH, KEGG or MetaCyc, so a group may be only a fragment of its pathway.

- 1-deoxy-D-xylulose5-phosphate + 3-Amino-2-oxopropyl phosphate -> 2 H2O + Phosphate + H+ + Pyridoxine phosphate in the cytosol. pyridoxine 5'-phosphate synthase (EC 2.6.99.2), encoded by B5T_RS07550.
- O2 + Pyridoxine phosphate -> Pyridoxal phosphate + H2O2 in the cytosol. Pyridoxine 5-phosphate:oxygen oxidoreductase (deaminating) (EC 1.4.3.5), encoded by B5T_RS03550.
- H2O + NAD + D-Erythrose4-phosphate -> NADH + 2 H+ + 4-Phosphoerythronate in the cytosol. D-erythrose 4-phosphate:NAD+ oxidoreductase (EC 1.2.1.72), encoded by B5T_RS01305.
- NAD + 4-Phosphoerythronate <-> NADH + H+ + 2-Oxo-3-hydroxy-4-phosphobutanoate in the cytosol. 4-phospho-D-erythronate:NAD+ 2-oxidoreductase (EC 1.1.1.290), encoded by B5T_RS09605.
- 2-Oxoglutarate + 4-(Phosphonooxy)-threonine <-> L-Glutamate + 2-Oxo-3-hydroxy-4-phosphobutanoate in the cytosol. O-Phospho-4-hydroxy-L-threonine:2-oxoglutarate aminotransferase (EC 2.6.1.52), encoded by B5T_RS14715.
- H2O + O2 + Pyridoxamine phosphate -> NH3 + Pyridoxal phosphate + H2O2 in the cytosol. Pyridoxamine-5'-phosphate:oxygen oxidoreductase (deaminating) (EC 1.4.3.5), encoded by B5T_RS03550.
- NAD + 4-(Phosphonooxy)-threonine <-> NADH + H+ + 2-Amino-3-oxo-4-phosphonooxybutyrate in the cytosol. NAD-dependent threonine 4-phosphate dehydrogenase (EC 1.1.1.262), encoded by B5T_RS04825.
- H2O + 4-(Phosphonooxy)-threonine -> Phosphate + 4-Hydroxy-L-threonine in the cytosol. O-Phospho-4-hydroxy-L-threonine phospho-lyase (adding water) (EC 4.2.3.1), encoded by B5T_RS06990.
- L-Glutamine + Glyceraldehyde3-phosphate + D-Ribulose5-phosphate -> 3 H2O + Phosphate + Pyridoxal phosphate + L-Glutamate + H+ in the cytosol. Pyridoxal 5-phosphate synthase, no gene assigned.

Genes: B5T_RS07550, B5T_RS01305, B5T_RS03550, B5T_RS04825, B5T_RS09605, B5T_RS06990, B5T_RS14715